AGORA2 Salmonella enterica subsp enterica serovar Typhimurium str STm8: Nucleotide sugar metabolism
Organism: Salmonella enterica subsp enterica serovar Typhimurium str STm8
6 reactions and 15 genes.

reaction | equation | compartment | EC | gene rule | PMID
AGPGT: GTP:alpha-D-glucose-1-phosphate guanylyltransferase | D-Glucose 1-phosphate + GTP + proton => GDP-glucose + Diphosphate | cytosol | - | B576_RS30580 or WP_000011576.1 | -
DDOGE: CDP-3,6-dideoxy-D-glucose 2-epimerase | CDP-3,6-dideoxy-D-glucose <=> CDP-3,6-dideoxy-D-mannose | cytosol | - | WP_000866685.1 or B576_RS38995 | -
G1PAT: ADP:glucose-1-phosphate adenylyltransferase | ADP + D-Glucose 1-phosphate + proton <=> ADP alpha-D-glucoside(2-) + hydrogenphosphate | cytosol | - | WP_001092263.1 | -
G1PTT: Glucose-1-Phosphate Thymidylyltransferase | dTTP + D-Glucose 1-phosphate + proton => dTDP-glucose(2-) + Diphosphate | cytosol | 2.7.7.24 | B576_RS43405 or WP_000857529.1 or WP_000676080.1 or B576_RS39010 | -
TDPGDH: DTDPglucose 4, 6-Dehydratase | dTDP-glucose(2-) => dTDP-4-dehydro-6-deoxy-alpha-D-glucose(2-) + Water | cytosol | 4.2.1.46 | WP_000822145.1 or B576_RS39005 or WP_000697840.1 or B576_RS43415 | -
R5PPT: ATP:D-ribose-5-phosphate 1-phosphotransferase | ATP + alpha-D-Ribose 5-phosphate <=> ADP + proton + D-Ribose 1,5-bisphosphate | cytosol | - | B576_RS29625 or WP_000068097.1 | -

Genes: B576_RS30580, WP_000011576.1, WP_000866685.1, B576_RS38995, WP_001092263.1, B576_RS43405, WP_000857529.1, WP_000676080.1, B576_RS39010, B576_RS29625, WP_000068097.1, WP_000822145.1, B576_RS39005, WP_000697840.1, B576_RS43415